One subsystem of Model Exported from COBRA Toolbox (emilpaulitz/PCM), a genome-scale metabolic model of an organism or community that the file does not name: 7 reactions and 7 genes.

1. 13-lipoperoxidase, EC 1.13.11.12
   O2, oxygen [chloroplast] + [FA0101] FA 18:3(9Z,12Z,15Z) [chloroplastMembrane] + 0.38105 prot_G00401 [chloroplast] → [FA0200] FA 18:3;O2 [(9Z,11E,15Z)-(13S)-Hydroperoxyoctadeca-9,11,15-trienoate] [chloroplastMembrane]
   Genes: ATTanz_1_1G59730

2. Allene oxide synthase, EC 4.2.1.92
   [FA0200] FA 18:3;O2 [(9Z,11E,15Z)-(13S)-Hydroperoxyoctadeca-9,11,15-trienoate] [chloroplastMembrane] + 0.0252066 prot_G01375 [chloroplast] → [FA0200] FA 18:4;O [(9Z)-(13S)-12,13-Epoxyoctadeca-9,11,15-trienoate] [chloroplastMembrane] + H2O, water [chloroplast]
   Genes: ATTanz_1_5G42780

3. Allene oxide cyclase, EC 5.3.99.6
   [FA0200] FA 18:4;O [(9Z)-(13S)-12,13-Epoxyoctadeca-9,11,15-trienoate] [chloroplastMembrane] + 0.0862074 prot_G00661 [chloroplast] → [FA0201] FA 18:4;O [(15Z)-12-Oxophyto-10,15-dienoate] [chloroplastMembrane]
   Genes: ATTanz_1_3G34730

4. Allene oxide cyclase, EC 5.3.99.6
   [FA0200] FA 18:4;O [(9Z)-(13S)-12,13-Epoxyoctadeca-9,11,15-trienoate] [chloroplastMembrane] + 0.0854074 prot_G00881 [chloroplast] → [FA0201] FA 18:4;O [(15Z)-12-Oxophyto-10,15-dienoate] [chloroplastMembrane]
   Genes: ATTanz_1_3G34740

5. Allene oxide cyclase, EC 5.3.99.6
   [FA0200] FA 18:4;O [(9Z)-(13S)-12,13-Epoxyoctadeca-9,11,15-trienoate] [chloroplastMembrane] + 0.0878963 prot_G00878 [chloroplast] → [FA0201] FA 18:4;O [(15Z)-12-Oxophyto-10,15-dienoate] [chloroplastMembrane]
   Genes: ATTanz_1_3G34750

6. 13-lipoperoxidase, EC 1.13.11.12
   O2, oxygen [chloroplast] + [FA0101] FA 18:3(9Z,12Z,15Z) [chloroplastMembrane] + 0.382361 prot_G00349 [chloroplast] → [FA0200] FA 18:3;O2 [(9Z,11E,15Z)-(13S)-Hydroperoxyoctadeca-9,11,15-trienoate] [chloroplastMembrane]
   Genes: ATTanz_1_1G64450

7. 13-lipoperoxidase, EC 1.13.11.12
   O2, oxygen [chloroplast] + [FA0101] FA 18:3(9Z,12Z,15Z) [chloroplastMembrane] + 0.372196 prot_G00915 [chloroplast] → [FA0200] FA 18:3;O2 [(9Z,11E,15Z)-(13S)-Hydroperoxyoctadeca-9,11,15-trienoate] [chloroplastMembrane]
   Genes: ATTanz_1_3G41570

Subsystem: oxylipin metabolism